One subsystem of AGORA2 Bacillus cereus HuA2 4, a genome-scale metabolic model of Bacillus cereus HuA2 4, version 2.01: 18 reactions and 40 genes.

reaction | equation | compartment | EC | gene rule | PMID
3-deoxy-D-arabino-heptulosonate 7-phosphate synthetase | D-Erythrose 4-phosphate + H2O + Phosphoenolpyruvate -> 2-Dehydro-3-deoxy-D-arabino-heptonate 7-phosphate + phosphate | cytosol | 4.1.2.15 | unknown gene and IG7_RS13855 and unknown gene | -
3-dehydroquinate synthase | 2-Dehydro-3-deoxy-D-arabino-heptonate 7-phosphate -> 3-Dehydroquinate + phosphate | cytosol | 4.2.3.4 | WP_002141033.1 or IG7_RS06850 | -
3-dehydroquinate dehydratase, irreversible | 3-Dehydroquinate -> 3-Dehydroshikimate + H2O | cytosol | 4.2.1.10 | IG7_RS19710 or WP_002015049.1 | -
3-Dehydroshikimate hydro-lyase | 3-Dehydroshikimate -> Protocatechuate + H2O | cytosol | 4.2.1.118 | WP_002141369.1 | -
shikimate dehydrogenase | 3-Dehydroshikimate + H+ + NADPH <-> NADP+ + Shikimate | cytosol | 1.1.1.25 | IG7_RS20355 or WP_002015222.1 | -
shikimate kinase | ATP + Shikimate -> ADP + H+ + Shikimate 5-phosphate | cytosol | 2.7.1.71 | 1053203.3.4094_1.peg | -
3-phosphoshikimate 1-carboxyvinyltransferase | Phosphoenolpyruvate + Shikimate 5-phosphate <-> 5-O-(1-Carboxyvinyl)-3-phosphoshikimate + phosphate | cytosol | 2.5.1.19 | 1053203.3.1398.peg or 1053203.3.2842.peg | -
chorismate synthase | 5-O-(1-Carboxyvinyl)-3-phosphoshikimate -> chorismate + phosphate | cytosol | 4.2.3.5 | 1053203.3.1394_9.peg or 1053203.3.2845_9.peg | -
chorismate mutase | chorismate -> Prephenate | cytosol | 5.4.99.5 | 1053203.3.2846_10.peg or 1053203.3.3157_10.peg or 1053203.3.4513_10.peg or 1053203.3.4530_10.peg or 1053203.3.4531_10.peg | -
L-arogenate aminotransferase | L-Arogenate + 2-Oxoglutarate <-> L-glutamate + Prephenate | cytosol | - | WP_002140944.1 or IG7_RS06055 | -
Phenylalanine Transaminase | 2-Oxoglutarate + L-phenylalanine <-> L-glutamate + keto-phenylpyruvate | cytosol | 2.6.1.1, 2.6.1.42, 2.6.1.5, 2.6.1.57, 2.6.1.58, 2.6.1.9 | 1053203.3.1396_17_20.peg or 1053203.3.1396_17_20.peg or 1053203.3.1426_16_21.peg or 1053203.3.1426_16_21.peg or 1053203.3.1833_21.peg or 1053203.3.2456_21.peg or 1053203.3.2468_21.peg or 1053203.3.2541_21.peg or 1053203.3.2596_21.peg or 1053203.3.2844_17_20.peg or 1053203.3.2844_17_20.peg or 1053203.3.2932_21.peg or 1053203.3.3544_21.peg | -
D-Phenylalanine:2-oxoglutarate aminotransferase | 2-Oxoglutarate + D-Phenylalanine <-> D-Glutamate + keto-phenylpyruvate | cytosol | - | WP_002141635.1 or WP_002129974.1 | -
Phenylpyruvate:Oxygen Oxidoreductase (Hydroxylating, Decarboxylating) | O2 + keto-phenylpyruvate -> 2-Hydroxyphenylacetate + CO2 | cytosol | 1.13.11.27 | (WP_002140158.1 or IG7_RS00780) or (WP_002140158.1 or IG7_RS00780) | -
L-arogenate:2-oxoglutarate aminotransferase | L-Arogenate + Oxaloacetate <-> L-aspartate + Prephenate | cytosol | 2.6.1.57 | 1053203.3.1396_17_20.peg or 1053203.3.1396_17_20.peg or 1053203.3.1426_16_21.peg or 1053203.3.1426_16_21.peg or 1053203.3.1833_21.peg or 1053203.3.2456_21.peg or 1053203.3.2468_21.peg or 1053203.3.2541_21.peg or 1053203.3.2596_21.peg or 1053203.3.2844_17_20.peg or 1053203.3.2844_17_20.peg or 1053203.3.2932_21.peg or 1053203.3.3544_21.peg | -
prephenate dehydratase | H+ + Prephenate -> CO2 + H2O + keto-phenylpyruvate | cytosol | 4.2.1.51 | 1053203.3.4298_13.peg | -
3,4-dihydroxy-L-phenylalanine:oxygen oxidoreductase (deaminating) | 2 L-dopa <-> 2 3-(4-hydroxyphenyl)pyruvate + 2 Ammonium | cytosol | - | WP_002140949.1 | -
HMR_6802 | N-methyltyraminium + S-Adenosyl-L-methionine -> Hordenine + S-Adenosyl-L-homocysteine + H+ | cytosol | 2.1.1.- | WP_002140846.1 or IG7_RS05330 | -
L-Phenylalanine ammonia-lyase | L-phenylalanine <-> trans-Cinnamate + Ammonium | cytosol | - | IG7_RS16645 or WP_002033511.1 | -

Subsystem: Phenylalanine metabolism